One subsystem of Model Exported from COBRA Toolbox (emilpaulitz/PCM), a genome-scale metabolic model of Arabidopsis thaliana: 21 reactions and 48 genes.

1. (S)-Malate:NADP+ oxidoreductase(oxaloacetate-decarboxylating), EC 1.1.1.40
   NADP+ + Malate → NADPH + CO2, carbon dioxide + Pyruvate  (chloroplast)
   Genes: LOC117922181 or lcl_NC_048434.1_prot_XP_034683118.1_10 or lcl_NC_048434.1_prot_XP_034683119.1_11 or lcl_NC_048441.1_prot_XP_034699189.1_1214

2. ATP:pyruvate,phosphate phosphotransferase, EC 2.7.9.1
   Adenosine 5-triphosphate + Orthophosphate + Pyruvate → Diphosphate, Pyrophosphate + Adenosine 5-monophosphate + Phosphoenolpyruvate + H+, proton  (chloroplast)
   Genes: lcl_NC_048435.1_prot_XP_034685823.1_556 or lcl_NC_048435.1_prot_XP_034685824.1_557

3. (S)-malate:NADP+ oxidoreductase, EC 1.1.1.82
   NADP+ + Malate ⇌ NADPH + Oxaloacetate + H+, proton  (chloroplast)
   Genes: lcl_NC_048443.1_prot_XP_034705284.1_1561

4. L-Aspartate:2-oxoglutarate aminotransferase, EC 2.6.1.1
   alpha-Ketoglutarate, 2-Oxoglutarate + Aspartate ⇌ Glutamate + Oxaloacetate  (chloroplast)
   Genes: LOC117913594 or LOC117918672 or lcl_NC_048434.1_prot_XP_034684491.1_828 or lcl_NC_048437.1_prot_XP_034691379.1_407 or lcl_NC_048437.1_prot_XP_034691380.1_408

5. L-alanine:2-oxoglutarate aminotransferase, EC 2.6.1.2
   alpha-Ketoglutarate, 2-Oxoglutarate + L-Alanine ⇌ Pyruvate + Glutamate  (chloroplast)
   Genes: lcl_NC_048431.1_prot_XP_034683834.1_1066 or lcl_NC_048431.1_prot_XP_034683844.1_1067 or lcl_NC_048431.1_prot_XP_034683853.1_1068 or lcl_NC_048431.1_prot_XP_034683862.1_1069 or lcl_NC_048431.1_prot_XP_034683870.1_1070

6. phosphate:oxaloacetate carboxy-lyase (adding phosphate;phosphoenolpyruvate-forming), EC 4.1.1.31
   Orthophosphate + Oxaloacetate + H+, proton → H2O, water + CO2, carbon dioxide + Phosphoenolpyruvate  (chloroplast)
   Note: Imported from aragem model, gpr from Uniprot

7. D-Fructose-1,6-bisphosphate 1-phosphohydrolase, EC 3.1.3.11
   H2O, water + Fructose 1,6-bisphosphate → Orthophosphate + 2 H+, proton + D-Fructose 6-phosphate  (chloroplast)
   Genes: LOC117919547 or LOC117920933 or lcl_NC_048438.1_prot_XP_034692596.1_1295

8. D-glyceraldehyde-3-phosphate:NAD+ oxidoreductase (phosphorylating), EC 1.2.1.12, 1.2.1.59
   NAD+ + Orthophosphate + Glyceraldehyde 3-phosphate ⇌ NADH + H+, proton + 3-Phospho-D-glyceroyl phosphate  (chloroplast)
   Genes: lcl_NC_048449.1_prot_XP_034677839.1_1821

9. D-glyceraldehyde-3-phosphate:NADP+ oxidoreductase (phosphorylating), EC 1.2.1.13, 1.2.1.59
   NADPH + H+, proton + 3-Phospho-D-glyceroyl phosphate → NADP+ + Orthophosphate + Glyceraldehyde 3-phosphate  (chloroplast)
   Genes: (lcl_NC_048444.1_prot_XP_034708186.1_917 and lcl_NC_048448.1_prot_XP_034677003.1_112) or (lcl_NC_048448.1_prot_XP_034677003.1_112 and lcl_NC_048444.1_prot_XP_034708186.1_917)

10. D-glyceraldehyde-3-phosphate aldose-ketose-isomerase, EC 5.3.1.1
   Glyceraldehyde 3-phosphate ⇌ Dihydroxyacetone phosphate  (chloroplast)
   Genes: LOC117911240 or lcl_NC_048433.1_prot_XP_034681427.1_159 or lcl_NC_048433.1_prot_XP_034681428.1_160

11. D-fructose-1,6-bisphosphate D-glyceraldehyde-3-phosphate-lyase (glycerone-phosphate-forming), EC 4.1.2.13
   Fructose 1,6-bisphosphate ⇌ 4 H+, proton + Dihydroxyacetone phosphate + Glyceraldehyde 3-phosphate  (chloroplast)
   Genes: LOC117911143 or LOC117912516 or LOC117918099 or lcl_NC_048431.1_prot_XP_034690518.1_628 or lcl_NC_048433.1_prot_XP_034681245.1_47 or lcl_NC_048434.1_prot_XP_034683009.1_1667 or lcl_NC_048434.1_prot_XP_034683010.1_1668

12. D-Fructose 6-phosphate:D-glyceraldehyde-3-phosphate glycolaldehyde transferase, EC 2.2.1.1
   D-Fructose 6-phosphate + Glyceraldehyde 3-phosphate ⇌ 2 H+, proton + Xylulose 5-phosphate + Erythrose 4-phosphate  (chloroplast)
   Genes: LOC117932280 or LOC117933619 or lcl_NC_048446.1_prot_XP_034710963.1_654

13. D-xylulose-5-phosphate:thiamin diphosphate glycolaldehydetransferase;, EC 2.2.1.1
   ThPP, Thiamine pyrophosphate + 2 H+, proton + Xylulose 5-phosphate ⇌ Glyceraldehyde 3-phosphate + alpha,beta-Dihydroxyethyl-TPP  (chloroplast)
   Genes: LOC117932280 or LOC117933619 or lcl_NC_048446.1_prot_XP_034710963.1_654

14. D-sedoheptulose-7-phosphate:thiamin diphosphate glycolaldehydetransferase, EC 2.2.1.1
   ThPP, Thiamine pyrophosphate + 2 H+, proton + Sedoheptulose 7-phosphate ⇌ D-Ribose 5-phosphate + alpha,beta-Dihydroxyethyl-TPP  (chloroplast)
   Genes: LOC117932280 or LOC117933619 or lcl_NC_048446.1_prot_XP_034710963.1_654

15. D-ribose-5-phosphate aldose-ketose-isomerase, EC 5.3.1.6
   D-Ribose 5-phosphate ⇌ Ribulose 5-phosphate  (chloroplast)
   Genes: LOC117930924

16. Ru5P kinase, EC 2.7.1.19
   Adenosine 5-triphosphate + Ribulose 5-phosphate → Adenosine 5-diphosphate + H+, proton + Ribulose 1,5-bisphosphate  (chloroplast)

17. ATP:3-phospho-D-glycerate 1-phosphotransferase, EC 2.7.2.3
   Adenosine 5-triphosphate + 3-Phosphoglycerate ⇌ Adenosine 5-diphosphate + 3-Phospho-D-glyceroyl phosphate  (chloroplast)
   Genes: LOC117909066 or lcl_NC_048449.1_prot_XP_034678860.1_1794 or lcl_NC_048449.1_prot_XP_034678956.1_1792 or lcl_NC_048449.1_prot_XP_034678957.1_1793

18. RuBisCO, EC 4.1.1.39
   H2O, water + CO2, carbon dioxide + Ribulose 1,5-bisphosphate → 2 H+, proton + 2 3-Phosphoglycerate + rubisco carboxylation/oxygenation constraint  (chloroplast)
   Genes: ((lcl_NC_048431.1_prot_XP_034685518.1_131 or rbcL_GeneID:38346177_ribulose) and RBCS1A [At1g67090]) or ((lcl_NC_048431.1_prot_XP_034685518.1_131 or rbcL_GeneID:38346177_ribulose) and RBCS3B [At5g38410]) or ((lcl_NC_048431.1_prot_XP_034685518.1_131 or rbcL_GeneID:38346177_ribulose) and RBCS2B [At5g38420]) or ((lcl_NC_048431.1_prot_XP_034685518.1_131 or rbcL_GeneID:38346177_ribulose) and RBCS1B [At5g38430])

19. sedoheptulose 1,7-bisphosphate D-glyceraldehyde-3-phosphate-lyase, EC 4.1.2.13
   Sedoheptulose 1,7-bisphosphate ⇌ Dihydroxyacetone phosphate + Erythrose 4-phosphate  (chloroplast)
   Genes: LOC117911143 or LOC117912516 or LOC117918099 or lcl_NC_048431.1_prot_XP_034690518.1_628 or lcl_NC_048433.1_prot_XP_034681245.1_47 or lcl_NC_048434.1_prot_XP_034683009.1_1667 or lcl_NC_048434.1_prot_XP_034683010.1_1668

20. Sedoheptulose 1,7-bisphosphate 1-phosphohydrolase, EC 3.1.3.11, 3.1.3.37
   H2O, water + Sedoheptulose 1,7-bisphosphate → Orthophosphate + Sedoheptulose 7-phosphate  (chloroplast)
   Genes: lcl_NC_048443.1_prot_XP_034702832.1_1821

21. (S)-malate:NAD+ oxidoreductase (decarboxylating), EC 1.1.1.38, 1.1.1.39
   NAD+ + Malate → NADH + CO2, carbon dioxide + Pyruvate  (chloroplast)
   Note: Imported from aragem model, gpr from Uniprot

Subsystem: Calvin-Benson cycle